One subsystem of AGORA2 Salmonella enterica subsp enterica serovar Enteritidis str 50 3079, a genome-scale metabolic model of Salmonella enterica subsp enterica serovar Enteritidis str 50 3079, version 2.01: 406 reactions (part 2 of 2).

- Gly-Cys [extracellular space] <=> Gly-Cys [periplasm]. Gly-Cys diffusion extracellular to periplasm, no gene assigned.
- ATP [cytosol] + Gly-Cys [periplasm] + H2O [cytosol] => ADP [cytosol] + Gly-Cys [cytosol] + H+ [cytosol] + phosphate [cytosol]. Gly-Cys ABC transporter, periplasmatic, no gene assigned.
- Glycerol [extracellular space] <=> Glycerol [periplasm]. Glycerol diffusion extracellular to periplasm, no gene assigned.
- Glycerol [cytosol] <=> Glycerol [periplasm]. Glycerol Transport via Channel, periplasmatic, no gene assigned.
- Glycyl-L-glutamine [extracellular space] <=> Glycyl-L-glutamine [periplasm]. Glycyl-L-glutamine diffusion extracellular to periplasm, no gene assigned.
- ATP [cytosol] + Glycyl-L-glutamine [periplasm] + H2O [cytosol] => ADP [cytosol] + Glycyl-L-glutamine [cytosol] + H+ [cytosol] + phosphate [cytosol]. Glycyl-L-glutamine transport via ABC system, periplasmatic, no gene assigned.
- Glycyl-L-glutamate [extracellular space] <=> Glycyl-L-glutamate [periplasm]. Glycyl-L-glutamate diffusion extracellular to periplasm, no gene assigned.
- ATP [cytosol] + Glycyl-L-glutamate [periplasm] + H2O [cytosol] => ADP [cytosol] + Glycyl-L-glutamate [cytosol] + H+ [cytosol] + phosphate [cytosol]. Glycyl-L-glutamate transport via ABC system, periplasmatic, no gene assigned.
- Glycylleucine [extracellular space] <=> Glycylleucine [periplasm]. Glycylleucine diffusion extracellular to periplasm, no gene assigned.
- Glycylleucine [periplasm] + H+ [periplasm] => Glycylleucine [cytosol] + H+ [cytosol]. Transport of Glycylleucine by the Apical Pept1 Amino Acid Transporters, periplasmatic, no gene assigned.
- Glycyl-L-methionine [extracellular space] <=> Glycyl-L-methionine [periplasm]. Glycyl-L-methionine diffusion extracellular to periplasm, no gene assigned.
- ATP [cytosol] + Glycyl-L-methionine [periplasm] + H2O [cytosol] => ADP [cytosol] + Glycyl-L-methionine [cytosol] + H+ [cytosol] + phosphate [cytosol]. Glycyl-L-methionine transport via ABC system, periplasmatic, no gene assigned.
- Glycylphenylalanine [extracellular space] <=> Glycylphenylalanine [periplasm]. Glycylphenylalanine diffusion extracellular to periplasm, no gene assigned.
- ATP [cytosol] + Glycylphenylalanine [periplasm] + H2O [cytosol] => ADP [cytosol] + Glycylphenylalanine [cytosol] + H+ [cytosol] + phosphate [cytosol]. Glycyl-L-phenylalanine transport via ABC system, periplasmatic, no gene assigned.
- Glycylproline [extracellular space] <=> Glycylproline [periplasm]. Glycylproline diffusion extracellular to periplasm, no gene assigned.
- ATP [cytosol] + Glycylproline [periplasm] + H2O [cytosol] => ADP [cytosol] + Glycylproline [cytosol] + H+ [cytosol] + phosphate [cytosol]. Glycyl-L-proline transport via ABC system, periplasmatic, no gene assigned.
- Glycyl-L-tyrosine [extracellular space] <=> Glycyl-L-tyrosine [periplasm]. Glycyl-L-tyrosine diffusion extracellular to periplasm, no gene assigned.
- ATP [cytosol] + Glycyl-L-tyrosine [periplasm] + H2O [cytosol] => ADP [cytosol] + Glycyl-L-tyrosine [cytosol] + H+ [cytosol] + phosphate [cytosol]. Glycyl-L-tyrosine transport via ABC system, periplasmatic, no gene assigned.
- Glycine [extracellular space] <=> Glycine [periplasm]. Glycine diffusion extracellular to periplasm, no gene assigned.
- Glycine [periplasm] + H+ [periplasm] <=> Glycine [cytosol] + H+ [cytosol]. Glycine Reversible Transport via Proton Symport, periplasmatic, no gene assigned.
- H2O [extracellular space] <=> H2O [periplasm]. Water diffusion extracellular to periplasm, no gene assigned.
- H2O [periplasm] <=> H2O [cytosol]. H2O Transport via Diffusion, periplasmatic, no gene assigned.
- Hydrogen sulfide [extracellular space] <=> Hydrogen sulfide [periplasm]. Hydrogen sulfide diffusion extracellular to periplasm, no gene assigned.
- Hydrogen sulfide [periplasm] <=> Hydrogen sulfide [cytosol]. h2s transport (diffusion), periplasmatic, no gene assigned.
- Hexadecanoate (n-C16:0) [extracellular space] <=> Hexadecanoate (n-C16:0) [periplasm]. Hexadecanoate (n-C16:0) diffusion extracellular to periplasm, no gene assigned.
- H+ [periplasm] + Hexadecanoate (n-C16:0) [periplasm] => H+ [cytosol] + Hexadecanoate (n-C16:0) [cytosol]. Hexadecanoate transport via proton symport, periplasmatic, no gene assigned.
- ATP [cytosol] + H2O [cytosol] + Hg2+ [cytosol] => ADP [cytosol] + H+ [cytosol] + Hg2+ [periplasm] + phosphate [cytosol]. Mercury (Hg+2) ABC transporter, periplasmatic, no gene assigned.
- Hg2+ [extracellular space] <=> Hg2+ [periplasm]. Hg2+ diffusion extracellular to periplasm, no gene assigned.
- L-histidine [extracellular space] <=> L-histidine [periplasm]. L-histidine diffusion extracellular to periplasm, no gene assigned.
- L-histidine [cytosol] <=> L-histidine [periplasm]. Transport of L-Histidine by Y+ Transporter, periplasmatic, no gene assigned.
- ATP [cytosol] + H2O [cytosol] + L-histidine [periplasm] => ADP [cytosol] + H+ [cytosol] + L-histidine [cytosol] + phosphate [cytosol]. L-histidine transport via ABC system, periplasmatic (EC 3.6.3.21), no gene assigned.
- H+ [periplasm] + L-histidine [periplasm] => H+ [cytosol] + L-histidine [cytosol]. L histidine transport in via proton symport, periplasmatic, no gene assigned.
- Hypoxanthine [extracellular space] <=> Hypoxanthine [periplasm]. Hypoxanthine diffusion extracellular to periplasm, no gene assigned.
- Hypoxanthine [periplasm] <=> Hypoxanthine [cytosol]. Hypoxanthine Transport, periplasmatic, no gene assigned.
- H+ [extracellular space] <=> H+ [periplasm]. proton diffusion extracellular to periplasm, no gene assigned.
- L-Idonate [extracellular space] <=> L-Idonate [periplasm]. L-Idonate diffusion extracellular to periplasm, no gene assigned.
- H+ [periplasm] + L-Idonate [periplasm] <=> H+ [cytosol] + L-Idonate [cytosol]. L-idonate transport via proton symport, reversible, periplasmatic (EC 3.6.3), no gene assigned.
- L-isoleucine [extracellular space] <=> L-isoleucine [periplasm]. L-isoleucine diffusion extracellular to periplasm, no gene assigned.
- ATP [cytosol] + H2O [cytosol] + L-isoleucine [periplasm] => ADP [cytosol] + H+ [cytosol] + L-isoleucine [cytosol] + phosphate [cytosol]. L-isoleucine transport via ABC system, periplasmatic, no gene assigned.
- H+ [periplasm] + L-isoleucine [periplasm] <=> H+ [cytosol] + L-isoleucine [cytosol]. L-isoleucine reversible transport via proton symport, periplasmatic, no gene assigned.
- Isoniazid [extracellular space] <=> Isoniazid [periplasm]. Isoniazid diffusion extracellular to periplasm, no gene assigned.
- Isoniazid [periplasm] <=> Isoniazid [cytosol]. Isoniazid permease, periplasmatic, no gene assigned.
- potassium [extracellular space] <=> potassium [periplasm]. potassium diffusion extracellular to periplasm, no gene assigned.
- potassium [periplasm] <=> potassium [cytosol]. potassium transport via uniport reversible (facilitated diffusion), periplasmatic, no gene assigned.
- H+ [periplasm] + potassium [cytosol] => H+ [cytosol] + potassium [periplasm]. potassium proton antiporter irreversible, periplasmatic, no gene assigned.
- D-lactate [extracellular space] <=> D-lactate [periplasm]. D-lactate diffusion extracellular to periplasm, no gene assigned.
- H+ [periplasm] + D-lactate [periplasm] <=> H+ [cytosol] + D-lactate [cytosol]. D-Lactate Transport via Proton Symport, periplasmatic, no gene assigned.
- L-lactate [extracellular space] <=> L-lactate [periplasm]. L-lactate diffusion extracellular to periplasm, no gene assigned.
- H+ [periplasm] + L-lactate [periplasm] <=> H+ [cytosol] + L-lactate [cytosol]. L-Lactate Reversible Transport via Proton Symport, periplasmatic, no gene assigned.
- L-leucine [extracellular space] <=> L-leucine [periplasm]. L-leucine diffusion extracellular to periplasm, no gene assigned.
- ATP [cytosol] + H2O [cytosol] + L-leucine [periplasm] => ADP [cytosol] + H+ [cytosol] + L-leucine [cytosol] + phosphate [cytosol]. L-leucine transport via ABC system, periplasmatic, no gene assigned.
- H+ [periplasm] + L-leucine [periplasm] <=> H+ [cytosol] + L-leucine [cytosol]. L-leucine reversible transport via proton symport, periplasmatic, no gene assigned.
- Maltohexaose [extracellular space] <=> Maltohexaose [periplasm]. Maltohexaose diffusion extracellular to periplasm, no gene assigned.
- ATP [cytosol] + H2O [cytosol] + Maltohexaose [periplasm] => ADP [cytosol] + H+ [cytosol] + Maltohexaose [cytosol] + phosphate [cytosol]. maltohexaose transport via ABC system, periplasmatic, no gene assigned.
- maltotriose [extracellular space] <=> maltotriose [periplasm]. maltotriose diffusion extracellular to periplasm, no gene assigned.
- ATP [cytosol] + H2O [cytosol] + maltotriose [periplasm] => ADP [cytosol] + H+ [cytosol] + maltotriose [cytosol] + phosphate [cytosol]. Maltotriose transport via ABC system, periplasmatic (EC 3.6.3), no gene assigned.
- Maltose [extracellular space] <=> Maltose [periplasm]. Maltose diffusion extracellular to periplasm, no gene assigned.
- ATP [cytosol] + H2O [cytosol] + Maltose [periplasm] => ADP [cytosol] + H+ [cytosol] + Maltose [cytosol] + phosphate [cytosol]. maltose transport via ABC system, periplasmatic (EC 3.6.3.19), no gene assigned.
- Maltose [periplasm] + Phosphoenolpyruvate [cytosol] => Maltose 6-phosphate [cytosol] + Pyruvate [cytosol]. maltose transport via PEP:Pyr PTS, periplasmatic, no gene assigned.
- L-malate [extracellular space] <=> L-malate [periplasm]. (S)-malate(2-) diffusion extracellular to periplasm, no gene assigned.
- L-malate [periplasm] + Sodium [periplasm] <=> L-malate [cytosol] + Sodium [cytosol]. na1[c]/malate symporter, periplasmatic, no gene assigned.
- H+ [periplasm] + L-malate [periplasm] <=> H+ [cytosol] + L-malate [cytosol]. L-malate reversible transport via proton symport, periplasmatic, no gene assigned.
- 2 H+ [periplasm] + L-malate [periplasm] => 2 H+ [cytosol] + L-malate [cytosol]. Malate transport via proton symport (2 H), periplasmatic, no gene assigned.
- D-Mannose 6-phosphate [extracellular space] <=> D-Mannose 6-phosphate [periplasm]. D-Mannose 6-phosphate diffusion extracellular to periplasm, no gene assigned.
- D-Mannose 6-phosphate [periplasm] + 2 phosphate [cytosol] => D-Mannose 6-phosphate [cytosol] + 2 phosphate [periplasm]. Mannose-6-phosphate transport via phosphate antiport, periplasmatic, no gene assigned.
- mannotriose (beta-1,4) [extracellular space] <=> mannotriose (beta-1,4) [periplasm]. mannotriose (beta-1,4) diffusion extracellular to periplasm, no gene assigned.
- ATP [cytosol] + H2O [cytosol] + mannotriose (beta-1,4) [periplasm] => ADP [cytosol] + H+ [cytosol] + mannotriose (beta-1,4) [cytosol] + phosphate [cytosol]. mannotriose transport via ABC transporter, periplasmatic, no gene assigned.
- D-Mannose [extracellular space] <=> D-Mannose [periplasm]. D-Mannose diffusion extracellular to periplasm, no gene assigned.
- ATP [cytosol] + H2O [cytosol] + D-Mannose [periplasm] => ADP [cytosol] + H+ [cytosol] + D-Mannose [cytosol] + phosphate [cytosol]. mannose transport via ABC transporter, periplasmatic, no gene assigned.
- D-Mannose [periplasm] + Phosphoenolpyruvate [cytosol] => D-Mannose 6-phosphate [cytosol] + Pyruvate [cytosol]. D-mannose transport via PEP:Pyr PTS, periplasmatic, no gene assigned.
- Melibiose [extracellular space] <=> Melibiose [periplasm]. Melibiose diffusion extracellular to periplasm, no gene assigned.
- ATP [cytosol] + H2O [cytosol] + Melibiose [periplasm] => ADP [cytosol] + H+ [cytosol] + Melibiose [cytosol] + phosphate [cytosol]. melibiose transport via ABC system (import), periplasmatic, no gene assigned.
- H+ [periplasm] + Melibiose [periplasm] <=> H+ [cytosol] + Melibiose [cytosol]. Melibiose transport in via symport, reversible, periplasmatic, no gene assigned.
- methanol [extracellular space] <=> methanol [periplasm]. methanol diffusion extracellular to periplasm, no gene assigned.
- methanol [periplasm] <=> methanol [cytosol]. Methanol Diffusion, periplasmatic, no gene assigned.
- L-methionyl-L-alanine [extracellular space] <=> L-methionyl-L-alanine [periplasm]. L-methionyl-L-alanine diffusion extracellular to periplasm, no gene assigned.
- ATP [cytosol] + H2O [cytosol] + L-methionyl-L-alanine [periplasm] => ADP [cytosol] + H+ [cytosol] + L-methionyl-L-alanine [cytosol] + phosphate [cytosol]. L-methionyl-L-alanine transport via ABC system, periplasmatic, no gene assigned.
- L-methionine-R-sulfoxide [extracellular space] <=> L-methionine-R-sulfoxide [periplasm]. L-methionine-R-sulfoxide diffusion extracellular to periplasm, no gene assigned.
- ATP [cytosol] + H2O [cytosol] + L-methionine-R-sulfoxide [periplasm] => ADP [cytosol] + H+ [cytosol] + L-methionine-R-sulfoxide [cytosol] + phosphate [cytosol]. L-methionine R-oxide transport via ABC system, periplasmatic, no gene assigned.
- L-Methionine Sulfoxide [extracellular space] <=> L-Methionine Sulfoxide [periplasm]. L-Methionine Sulfoxide diffusion extracellular to periplasm, no gene assigned.
- ATP [cytosol] + H2O [cytosol] + L-Methionine Sulfoxide [periplasm] => ADP [cytosol] + H+ [cytosol] + L-Methionine Sulfoxide [cytosol] + phosphate [cytosol]. L-methionine S-oxide transport via ABC system, periplasmatic, no gene assigned.
- D-Methionine [extracellular space] <=> D-Methionine [periplasm]. D-Methionine diffusion extracellular to periplasm, no gene assigned.
- ATP [cytosol] + H2O [cytosol] + D-Methionine [periplasm] => ADP [cytosol] + H+ [cytosol] + D-Methionine [cytosol] + phosphate [cytosol]. D-methionine transport via ABC system, periplasmatic, no gene assigned.
- L-methionine [extracellular space] <=> L-methionine [periplasm]. L-methionine diffusion extracellular to periplasm, no gene assigned.
- ATP [cytosol] + H2O [cytosol] + L-methionine [periplasm] => ADP [cytosol] + H+ [cytosol] + L-methionine [cytosol] + phosphate [cytosol]. L-methionine transport via ABC system, periplasmatic, no gene assigned.
- magnesium [extracellular space] <=> magnesium [periplasm]. magnesium diffusion extracellular to periplasm, no gene assigned.
- ATP [cytosol] + H2O [cytosol] + magnesium [periplasm] => ADP [cytosol] + H+ [cytosol] + magnesium [cytosol] + phosphate [cytosol]. magnesium transport via ABC system, periplasmatic, no gene assigned.
- magnesium [cytosol] <=> magnesium [periplasm]. magnesium transport in/out via permease (no H+), periplasmatic, no gene assigned.
- Menaquinone 8 [cytosol] <=> Menaquinone 8 [periplasm]. Menaquinone Secretion/ Uptake (Menaquinone 8), periplasmatic, no gene assigned.
- Menaquinone 8 [extracellular space] <=> Menaquinone 8 [periplasm]. Menaquinone 8 diffusion extracellular to periplasm, no gene assigned.
- Mn2+ [extracellular space] <=> Mn2+ [periplasm]. Mn2+ diffusion extracellular to periplasm, no gene assigned.
- ATP [cytosol] + H2O [cytosol] + Mn2+ [periplasm] => ADP [cytosol] + H+ [cytosol] + Mn2+ [cytosol] + phosphate [cytosol]. manganese transport via ABC system, periplasmatic, no gene assigned.
- H+ [periplasm] + Mn2+ [periplasm] => H+ [cytosol] + Mn2+ [cytosol]. manganese transport in via proton symport, periplasmatic, no gene assigned.
- D-Mannitol [extracellular space] <=> D-Mannitol [periplasm]. D-Mannitol diffusion extracellular to periplasm, no gene assigned.
- D-Mannitol [periplasm] + Phosphoenolpyruvate [cytosol] => D-Mannitol 1-phosphate [cytosol] + Pyruvate [cytosol]. mannitol transport via PEP:Pyr PTS, periplasmatic, no gene assigned.
- Sodium [extracellular space] <=> Sodium [periplasm]. Sodium diffusion extracellular to periplasm, no gene assigned.
- H+ [periplasm] + Sodium [cytosol] => H+ [cytosol] + Sodium [periplasm]. sodium transport out via proton antiport, periplasmatic, no gene assigned.
- Nitrosochloramphenicol [extracellular space] <=> Nitrosochloramphenicol [periplasm]. Nitrosochloramphenicol diffusion extracellular to periplasm, no gene assigned.
- Ammonium [periplasm] <=> Ammonium [cytosol]. Transport of Ammonium ion, periplasmatic, no gene assigned.
- Ammonium [extracellular space] <=> Ammonium [periplasm]. Ammonium diffusion extracellular to periplasm, no gene assigned.
- nickel [extracellular space] <=> nickel [periplasm]. nickel diffusion extracellular to periplasm, no gene assigned.
- ATP [cytosol] + H2O [cytosol] + nickel [periplasm] => ADP [cytosol] + H+ [cytosol] + nickel [cytosol] + phosphate [cytosol]. nickel transport via ABC system, periplasmatic, no gene assigned.
- NMN [extracellular space] <=> NMN [periplasm]. NMN diffusion extracellular to periplasm, no gene assigned.
- NMN [periplasm] => NMN [cytosol]. NMN permease, periplasmatic, no gene assigned.
- Nitrite [extracellular space] <=> Nitrite [periplasm]. Nitrite diffusion extracellular to periplasm, no gene assigned.
- H+ [periplasm] + Nitrite [periplasm] => H+ [cytosol] + Nitrite [cytosol]. nitrite transport in via proton symport, irreversible, periplasmatic, no gene assigned.
- Nitrite [cytosol] + Nitrate [periplasm] => Nitrite [periplasm] + Nitrate [cytosol]. nitrate transport in via nitrite antiport, periplasmatic, no gene assigned.
- Nitrate [extracellular space] <=> Nitrate [periplasm]. Nitrate diffusion extracellular to periplasm, no gene assigned.
- H+ [periplasm] + Nitrate [periplasm] => H+ [cytosol] + Nitrate [cytosol]. nitrate transport in via proton symport, periplasmatic, no gene assigned.
- Nitrazepam, Benzalin, Neozepam [extracellular space] <=> Nitrazepam, Benzalin, Neozepam [periplasm]. Nitrazepam, Benzalin, Neozepam diffusion extracellular to periplasm, no gene assigned.
- O2 [periplasm] => O2 [cytosol]. O2 transport in via diffusion, periplasmatic, no gene assigned.
- O2 [extracellular space] <=> O2 [periplasm]. O2 diffusion extracellular to periplasm, no gene assigned.
- Oxaloacetate [extracellular space] <=> Oxaloacetate [periplasm]. Oxaloacetate diffusion extracellular to periplasm (EC 5.3.2.2), no gene assigned.
- H+ [periplasm] + Oxaloacetate [periplasm] <=> H+ [cytosol] + Oxaloacetate [cytosol]. Oxaloacetate transport in via proton symport reversible, periplasmatic, no gene assigned.
- octadecanoate (n-C18:0) [extracellular space] <=> octadecanoate (n-C18:0) [periplasm]. octadecanoate (n-C18:0) diffusion extracellular to periplasm, no gene assigned.
- H+ [periplasm] + octadecanoate (n-C18:0) [periplasm] => H+ [cytosol] + octadecanoate (n-C18:0) [cytosol]. Octadecanoate transport via proton symport, periplasmatic, no gene assigned.
- oxalate(2-) [cytosol] => oxalate(2-) [periplasm]. Oxalate secretion by diffusion, periplasmatic, no gene assigned.
- oxalate(2-) [extracellular space] <=> oxalate(2-) [periplasm]. oxalate(2-) diffusion extracellular to periplasm, no gene assigned.
- Lead [extracellular space] <=> Lead [periplasm]. Lead diffusion extracellular to periplasm, no gene assigned.
- ATP [cytosol] + H2O [cytosol] + Lead [cytosol] => ADP [cytosol] + H+ [cytosol] + Lead [periplasm] + phosphate [cytosol]. Lead (Pb+2) ABC transporter, periplasmatic, no gene assigned.
- p-Cresol [extracellular space] <=> p-Cresol [periplasm]. p-Cresol diffusion extracellular to periplasm, no gene assigned.
- H+ [periplasm] + p-Cresol [periplasm] <=> H+ [cytosol] + p-Cresol [cytosol]. p-cresol transport via proton symport, periplasmatic, no gene assigned.
- Protoheme [extracellular space] <=> Protoheme [periplasm]. Protoheme diffusion extracellular to periplasm, no gene assigned.
- ATP [cytosol] + H2O [cytosol] + Protoheme [periplasm] => ADP [cytosol] + H+ [cytosol] + Protoheme [cytosol] + phosphate [cytosol]. Heme transport via ABC system, periplasmatic, no gene assigned.
- L-phenylalanine [extracellular space] <=> L-phenylalanine [periplasm]. L-phenylalanine diffusion extracellular to periplasm, no gene assigned.
- H+ [periplasm] + L-phenylalanine [periplasm] => H+ [cytosol] + L-phenylalanine [cytosol]. L-phenylalanine transport via proton symport, periplasmatic, no gene assigned.
- L-phenylalanine [periplasm] <=> L-phenylalanine [cytosol]. Transport of L-Phenylalanine  via Diffusion, periplasmatic, no gene assigned.
- Pimelate [extracellular space] <=> Pimelate [periplasm]. Pimelate diffusion extracellular to periplasm, no gene assigned.
- Pimelate [periplasm] <=> Pimelate [cytosol]. pimelate transport via diffusion, reversible, periplasmatic, no gene assigned.
- ATP [cytosol] + H2O [cytosol] + phosphate [periplasm] => ADP [cytosol] + H+ [cytosol] + 2 phosphate [cytosol]. phosphate transport via ABC system, periplasmatic, no gene assigned.
- H+ [periplasm] + phosphate [periplasm] => H+ [cytosol] + phosphate [cytosol]. PIt6b irreversible, periplasmatic, no gene assigned.
- 3 Sodium [periplasm] + phosphate [periplasm] => 3 Sodium [cytosol] + phosphate [cytosol]. PIt7ir, periplasmatic, no gene assigned.
- phosphate [extracellular space] <=> phosphate [periplasm]. hydrogenphosphate diffusion extracellular to periplasm, no gene assigned.
- (R)-Pantothenate [extracellular space] <=> (R)-Pantothenate [periplasm]. (R)-Pantothenate diffusion extracellular to periplasm, no gene assigned.
- Sodium [periplasm] + (R)-Pantothenate [periplasm] => Sodium [cytosol] + (R)-Pantothenate [cytosol]. Pantothenate sodium symporter, periplasmatic, no gene assigned.
- H+ [cytosol] + Propionate [cytosol] <=> H+ [periplasm] + Propionate [periplasm]. Propionate transport via proton symport reversible, periplasmatic, no gene assigned.
- Propionate [extracellular space] <=> Propionate [periplasm]. propionate diffusion extracellular to periplasm, no gene assigned.
- H+ [cytosol] + Diphosphate [cytosol] => H+ [periplasm] + Diphosphate [periplasm]. Diphosphate export via proton symport, periplasmatic, no gene assigned.
- Diphosphate [extracellular space] <=> Diphosphate [periplasm]. Diphosphate diffusion extracellular to periplasm, no gene assigned.
- Phenylpropanoate [extracellular space] <=> Phenylpropanoate [periplasm]. Phenylpropanoate diffusion extracellular to periplasm, no gene assigned.
- H+ [periplasm] + Phenylpropanoate [periplasm] <=> H+ [cytosol] + Phenylpropanoate [cytosol]. 3-phenylpropionate transport via proton symport, reversible, periplasmatic, no gene assigned.
- L-proline [extracellular space] <=> L-proline [periplasm]. L-proline diffusion extracellular to periplasm, no gene assigned.
- L-proline [periplasm] <=> L-proline [cytosol]. Transport of Proline via Pat4, periplasmatic, no gene assigned.
- ATP [cytosol] + H2O [cytosol] + L-proline [periplasm] => ADP [cytosol] + H+ [cytosol] + phosphate [cytosol] + L-proline [cytosol]. L-proline transport via ABC system, periplasmatic, no gene assigned.
- H+ [periplasm] + L-proline [periplasm] => H+ [cytosol] + L-proline [cytosol]. L proline transport in via proton symport, periplasmatic, no gene assigned.
- Sodium [periplasm] + L-proline [periplasm] => Sodium [cytosol] + L-proline [cytosol]. Na+/Proline-L Symporter, periplasmatic, no gene assigned.
- Putrescine [extracellular space] <=> Putrescine [periplasm]. Putrescine diffusion extracellular to periplasm, no gene assigned.
- ATP [cytosol] + H2O [cytosol] + Putrescine [periplasm] => ADP [cytosol] + H+ [cytosol] + phosphate [cytosol] + Putrescine [cytosol]. Putrescine-ABC transport, periplasmatic (EC 3.6.3.31), no gene assigned.
- H+ [periplasm] + Putrescine [periplasm] => H+ [cytosol] + Putrescine [cytosol]. putrescine transport in via proton symport, periplasmatic, no gene assigned.
- Pyruvate [extracellular space] <=> Pyruvate [periplasm]. pyruvate diffusion extracellular to periplasm, no gene assigned.
- Riboflavin [extracellular space] <=> Riboflavin [periplasm]. Riboflavin diffusion extracellular to periplasm, no gene assigned.
- H+ [periplasm] + Riboflavin [periplasm] <=> H+ [cytosol] + Riboflavin [cytosol]. riboflavin transport in via proton symport reversible, periplasmatic, no gene assigned.
- D-ribose [extracellular space] <=> D-ribose [periplasm]. D-ribose diffusion extracellular to periplasm, no gene assigned.
- ATP [cytosol] + H2O [cytosol] + D-ribose [periplasm] => ADP [cytosol] + H+ [cytosol] + phosphate [cytosol] + D-ribose [cytosol]. D-ribose transport via ABC system, periplasmatic (EC 3.6.3.17), no gene assigned.
- ATP [cytosol] + H2O [cytosol] + D-ribose [cytosol] => ADP [cytosol] + H+ [cytosol] + phosphate [cytosol] + D-ribose [periplasm]. D-ribose transport out via ABC system, periplasmatic, no gene assigned.
- L-Rhamnose [extracellular space] <=> L-Rhamnose [periplasm]. L-Rhamnose diffusion extracellular to periplasm, no gene assigned.
- H+ [periplasm] + L-Rhamnose [periplasm] <=> H+ [cytosol] + L-Rhamnose [cytosol]. L-rhamnose transport via proton symport, periplasmatic, no gene assigned.
- Salicin [extracellular space] <=> Salicin [periplasm]. Salicin diffusion extracellular to periplasm, no gene assigned.
- Phosphoenolpyruvate [cytosol] + Salicin [periplasm] => Pyruvate [cytosol] + Salicin 6-phosphate [cytosol]. salicin transport via PEP:Pyr PTS, periplasmatic, no gene assigned.
- D-glucitol [extracellular space] <=> D-glucitol [periplasm]. D-glucitol diffusion extracellular to periplasm, no gene assigned.
- Phosphoenolpyruvate [cytosol] + D-glucitol [periplasm] => Pyruvate [cytosol] + D-Sorbitol 6-phosphate [cytosol]. D sorbitol transport via PEPPyr PTS, periplasmatic, no gene assigned.
- H+ [periplasm] + D-glucitol [periplasm] <=> H+ [cytosol] + D-glucitol [cytosol]. D sorbitol transport in via proton symport, periplasmatic, no gene assigned.
- selenite [extracellular space] <=> selenite [periplasm]. selenite diffusion extracellular to periplasm, no gene assigned.
- selenate [extracellular space] <=> selenate [periplasm]. selenate diffusion extracellular to periplasm, no gene assigned.
- D-serine [extracellular space] <=> D-serine [periplasm]. D-serine diffusion extracellular to periplasm, no gene assigned.
- H+ [periplasm] + D-serine [periplasm] <=> H+ [cytosol] + D-serine [cytosol]. d_Serine transport via proton symport, periplasmatic, no gene assigned.
- L-serine [extracellular space] <=> L-serine [periplasm]. L-serine diffusion extracellular to periplasm, no gene assigned.
- H+ [periplasm] + L-serine [periplasm] => H+ [cytosol] + L-serine [cytosol]. Major Facilitator (Mfs) Tcdb:2.A.18.8.1, periplasmatic, no gene assigned.
- L-serine [periplasm] <=> L-serine [cytosol]. Major Facilitator (Mfs) Tcdb:2.A.1.44.1, periplasmatic, no gene assigned.
- Siroheme [extracellular space] <=> Siroheme [periplasm]. Siroheme diffusion extracellular to periplasm, no gene assigned.
- ATP [cytosol] + H2O [cytosol] + Siroheme [periplasm] => ADP [cytosol] + H+ [cytosol] + phosphate [cytosol] + Siroheme [cytosol]. Siroheme transport via ABC system, periplasmatic, no gene assigned.
- sulfate [extracellular space] <=> sulfate [periplasm]. sulfate diffusion extracellular to periplasm, no gene assigned.
- ATP [cytosol] + H2O [cytosol] + sulfate [periplasm] => ADP [cytosol] + H+ [cytosol] + phosphate [cytosol] + sulfate [cytosol]. sulfate transport via ABC system, periplasmatic (EC 3.6.3.25), no gene assigned.
- Spermidine [extracellular space] <=> Spermidine [periplasm]. Spermidine diffusion extracellular to periplasm, no gene assigned.
- ATP [cytosol] + H2O [cytosol] + Spermidine [periplasm] => ADP [cytosol] + H+ [cytosol] + phosphate [cytosol] + Spermidine [cytosol]. spermidine transport via ABC system, periplasmatic (EC 3.6.3.31), no gene assigned.
- Sucrose [extracellular space] <=> Sucrose [periplasm]. Sucrose diffusion extracellular to periplasm, no gene assigned.
- Phosphoenolpyruvate [cytosol] + Sucrose [periplasm] => Pyruvate [cytosol] + Sucrose 6-phosphate [cytosol]. sucrose transport via PEP:Pyr PTS, periplasmatic, no gene assigned.
- Thiamin [extracellular space] <=> Thiamin [periplasm]. Thiamin diffusion extracellular to periplasm, no gene assigned.
- ATP [cytosol] + H2O [cytosol] + Thiamin [periplasm] => ADP [cytosol] + H+ [cytosol] + phosphate [cytosol] + Thiamin [cytosol]. thiamine transport via ABC system, periplasmatic, no gene assigned.
- L-threonine [extracellular space] <=> L-threonine [periplasm]. L-threonine diffusion extracellular to periplasm, no gene assigned.
- H+ [periplasm] + L-threonine [periplasm] <=> H+ [cytosol] + L-threonine [cytosol]. L-threonine reversible transport via proton symport, periplasmatic, no gene assigned.
- Trimethylamine N-oxide [extracellular space] <=> Trimethylamine N-oxide [periplasm]. Trimethylamine N-oxide diffusion extracellular to periplasm, no gene assigned.
- trimethylamine [extracellular space] <=> trimethylamine [periplasm]. trimethylamine diffusion extracellular to periplasm, no gene assigned.
- Trehalose [extracellular space] <=> Trehalose [periplasm]. Trehalose diffusion extracellular to periplasm, no gene assigned.
- Phosphoenolpyruvate [cytosol] + Trehalose [periplasm] => Pyruvate [cytosol] + alpha,alpha-Trehalose 6-phosphate [cytosol]. trehalose transport via PEP:Pyr PTS, periplasmatic (EC 2.7.1.69), no gene assigned.
- L-tryptophan [extracellular space] <=> L-tryptophan [periplasm]. L-tryptophan diffusion extracellular to periplasm, no gene assigned.
- H+ [periplasm] + L-tryptophan [periplasm] <=> H+ [cytosol] + L-tryptophan [cytosol]. L-tryptophan reversible transport via proton symport, periplasmatic, no gene assigned.
- thiosulfate(2-) [extracellular space] <=> thiosulfate(2-) [periplasm]. thiosulfate(2-) diffusion extracellular to periplasm, no gene assigned.
- ATP [cytosol] + H2O [cytosol] + thiosulfate(2-) [periplasm] => ADP [cytosol] + H+ [cytosol] + phosphate [cytosol] + thiosulfate(2-) [cytosol]. thiosulfate transport via ABC system, periplasmatic (EC 3.6.3.25), no gene assigned.
- tetradecanoate (n-C14:0) [extracellular space] <=> tetradecanoate (n-C14:0) [periplasm]. tetradecanoate (n-C14:0) diffusion extracellular to periplasm, no gene assigned.
- H+ [periplasm] + tetradecanoate (n-C14:0) [periplasm] => H+ [cytosol] + tetradecanoate (n-C14:0) [cytosol]. Tetradecanoate transport via proton symport, periplasmatic, no gene assigned.
- L-tyrosine [extracellular space] <=> L-tyrosine [periplasm]. L-tyrosine diffusion extracellular to periplasm, no gene assigned.
- H+ [periplasm] + L-tyrosine [periplasm] <=> H+ [cytosol] + L-tyrosine [cytosol]. L-tyrosine reversible transport via proton symport, periplasmatic, no gene assigned.
- uracil [extracellular space] <=> uracil [periplasm]. uracil diffusion extracellular to periplasm, no gene assigned.
- H+ [periplasm] + uracil [periplasm] => H+ [cytosol] + uracil [cytosol]. uracil transport in via proton symport, periplasmatic, no gene assigned.
- L-valine [extracellular space] <=> L-valine [periplasm]. L-valine diffusion extracellular to periplasm, no gene assigned.
- ATP [cytosol] + H2O [cytosol] + L-valine [periplasm] => ADP [cytosol] + H+ [cytosol] + phosphate [cytosol] + L-valine [cytosol]. L-valine transport via ABC system, periplasmatic, no gene assigned.
- H+ [periplasm] + L-valine [periplasm] <=> H+ [cytosol] + L-valine [cytosol]. L-valine reversible transport via proton symport, periplasmatic, no gene assigned.
- Xanthine [extracellular space] <=> Xanthine [periplasm]. Xanthine diffusion extracellular to periplasm, no gene assigned.
- H+ [periplasm] + Xanthine [periplasm] => H+ [cytosol] + Xanthine [cytosol]. xanthine transport in via proton symport, periplasmatic, no gene assigned.
- xanthosine [extracellular space] <=> xanthosine [periplasm]. xanthosine diffusion extracellular to periplasm, no gene assigned.
- H+ [periplasm] + xanthosine [periplasm] <=> H+ [cytosol] + xanthosine [cytosol]. Xanthosine transport via proton symport (periplasm), periplasmatic, no gene assigned.
- aldehydo-D-xylose [extracellular space] <=> aldehydo-D-xylose [periplasm]. aldehydo-D-xylose diffusion extracellular to periplasm, no gene assigned.
- ATP [cytosol] + H2O [cytosol] + aldehydo-D-xylose [periplasm] => ADP [cytosol] + H+ [cytosol] + phosphate [cytosol] + aldehydo-D-xylose [cytosol]. D-xylose transport via ABC system, periplasmatic, no gene assigned.
- aldehydo-D-xylose [periplasm] <=> aldehydo-D-xylose [cytosol]. D-Xylose Reversible Transport, periplasmatic, no gene assigned.
- Zinc [extracellular space] <=> Zinc [periplasm]. Zinc diffusion extracellular to periplasm, no gene assigned.
- ATP [cytosol] + H2O [cytosol] + Zinc [periplasm] => ADP [cytosol] + H+ [cytosol] + phosphate [cytosol] + Zinc [cytosol]. zinc transport via ABC system, periplasmatic (EC 3.6.3.5), no gene assigned.

Subsystem: Transport, periplasmatic